Biosynthesis of siderophore group nonribosomal peptides in Streptomyces griseus subsp. griseus (strain JCM 4626 / NBRC 13350)
Subsystem of Path2Models BMID000000140768, a genome-scale metabolic model of Streptomyces griseus subsp. griseus (strain JCM 4626 / NBRC 13350). It holds 3 reactions and 3 genes.
The model assigns no subsystems; reactions are grouped by the KEGG pathway of their KEGG reaction, so a group may be only a fragment of its pathway. Arrows are two-way because the pipeline did not curate directions.

reaction | equation | compartment | EC | gene rule | PMID
chorismate hydroxymutase | chorismate(2-) <=> isochorismate(2-) | intracellular | 5.4.4.2, 5.4.99.6 | SGR_6733 | -
Isochorismate pyruvate-hydrolase | H2O + isochorismate(2-) <=> 2,3-dihydroxy-2,3-dihydrobenzoate + pyruvate | intracellular | 3.3.2.1 | SGR_6731 | -
2,3-dihydro-2,3-dihydroxybenzoate:NAD+ oxidoreductase | H(+) + NADH(2-) + 2,3-dihydroxybenzoate <=> 2,3-dihydroxy-2,3-dihydrobenzoate + NAD(+) | intracellular | 1.3.1.28 | SGR_6734 | -

Genes: SGR_6733, SGR_6734, SGR_6731